One subsystem of JX_bin_13_pep (JianfengLiu1/Biohydrogen_GEMs_iMeta), a genome-scale metabolic model of an organism or community that the file does not name: 7 reactions and 8 genes.
The model file names no subsystems; reactions are grouped by the subsystem or pathway that their identifiers have in BiGG, VMH, KEGG or MetaCyc, so a group may be only a fragment of its pathway.

- Acetate + ATP ⇌ Acetyl phosphate + ADP in the cytosol. Acetate kinase (EC 2.7.2.1, 2.7.2.15), encoded by JX_bin_13_GM000831.
- Acetyl-CoA + Phosphate ⇌ Acetyl phosphate + Coenzyme A in the cytosol. Phosphotransacetylase (EC 2.3.1.8), encoded by JX_bin_13_GM000830.
- D-Lactate + Nicotinamide adenine dinucleotide ⇌ H+ + Nicotinamide adenine dinucleotide - reduced + Pyruvate in the cytosol. D-lactate dehydrogenase (EC 1.1.1.28), encoded by JX_bin_13_GM000326.
- Coenzyme A + Pyruvate → Acetyl-CoA + Formate in the cytosol. Pyruvate formate lyase (EC 2.3.1.54), encoded by JX_bin_13_GM000851 or JX_bin_13_GM000852 or (JX_bin_13_GM000851 and JX_bin_13_GM000852).
- ATP [cytosol] + H2O [cytosol] + Sodium [cytosol] → ADP [cytosol] + H+ [cytosol] + Sodium [extracellular space] + Phosphate [cytosol]. Sodium transport out via ABC system (EC 3.6.3.15, 3.6.3.7), encoded by JX_bin_13_GM001249.
- H+ + Oxaloacetate → CO2 + Pyruvate in the cytosol. Oxaloacetate decarboxylase (EC 1.1.1.38, 1.1.1.40, 4.1.1.3), encoded by JX_bin_13_GM000198 or JX_bin_13_GM001086.
- H+ [cytosol] + 2 Sodium [cytosol] + Oxaloacetate [cytosol] → CO2 [cytosol] + 2 Sodium [periplasm] + Pyruvate [cytosol]. Oxaloacetate decarboxylase sodium pump, encoded by JX_bin_13_GM000198.

Subsystem: Pyruvate metabolism